Chlorocyclohexane and chlorobenzene degradation in Sphingomonas melonis FR1
Subsystem of Sphingomonas_melonis_Fr1_SEED_model (roschlec/phdproject), a genome-scale metabolic model of Sphingomonas melonis FR1. It holds 6 reactions and 3 genes.
The model file names no subsystems; reactions are grouped by the subsystem or pathway that their identifiers have in BiGG, VMH, KEGG or MetaCyc, so a group may be only a fragment of its pathway.

- cis-2-Chlorodienelactone <-> trans-2-Chlorodienelactone in the cytosol_0. cis 2 Chloro 4 carboxymethylenebut 2 en 1 4 olide cis trans isomerase (EC 5.2.1.10), encoded by fig|6666666.260993.peg.590.
- NADPH + O2 + H+ + 2,4-Dichlorophenol <-> H2O + NADP + 3,5-Dichlorocatechol in the cytosol_0. 2,4-dichlorophenol,NADPH:oxygen oxidoreductase(6-hydroxylating) (EC 1.14.13.20), encoded by fig|6666666.260993.peg.1948.
- NADH + O2 + H+ + Chlorobenzene <-> NAD + 3-Chloro-cis-1,2-dihydroxycyclohexa-3,5-diene in the cytosol_0. rxn04671 (EC 1.14.12.-), encoded by fig|6666666.260993.peg.369.
- NADPH + O2 + H+ + p-Chlorophenol <-> H2O + NADP + 4-Chlorocatechol in the cytosol_0. 4 chlorophenol NADPH oxygen oxidoreductase 6 hydroxylating (EC 1.14.13.-, 1.14.13.20, 1.14.13.7), encoded by fig|6666666.260993.peg.1948.
- NADH + O2 + H+ + Trichlorobenzene A <-> NAD + 3,4,6-Trichloro-cis-1,2-dihydroxycyclohexa-3,5-diene in the cytosol_0. rxn04646 (EC 1.14.12.-), encoded by fig|6666666.260993.peg.369.
- NADH + O2 + H+ + p-Dichlorobenzene <-> NAD + 3,6-Dichloro-cis-1,2-dihydroxycyclohexa-3,5-diene in the cytosol_0. rxn03729 (EC 1.14.12.-), encoded by fig|6666666.260993.peg.369.